Metabolic pathways - Rhodococcus pyridinivorans SB3094 (part 2 of 9)
KEGG pathway rpy01100
Organism: Rhodococcus pyridinivorans SB3094 (Prokaryotes > Bacteria > Actinomycetota > Rhodococcus)
The steps and any description are KEGG's general ones. This genome's genes are matched to them by orthology.

## Valine/isoleucine biosynthesis, pyruvate => valine / 2-oxobutanoate => isoleucine (module M00019, complete in this genome)
1. Pyruvate <=> (S)-2-Acetolactate. (S)-2-Acetolactate + CO2 <=> 2 Pyruvate (R00226, EC 2.2.1.6). Catalysed by acetolactate synthase I/II/III large subunit: Y013_06735; acetolactate synthase I/III small subunit: Y013_06730.
2. (S)-2-Acetolactate <=> 3-Hydroxy-3-methyl-2-oxobutanoic acid (R05071, EC 1.1.1.86). Catalysed by ketol-acid reductoisomerase: Y013_06725.
3. 3-Hydroxy-3-methyl-2-oxobutanoic acid => (R)-2,3-Dihydroxy-3-methylbutanoate. (R)-2,3-Dihydroxy-3-methylbutanoate + NADP+ <=> 3-Hydroxy-3-methyl-2-oxobutanoic acid + NADPH + H+ (R04440, EC 1.1.1.86). Catalysed by ketol-acid reductoisomerase: Y013_06725.
* Alternative to steps 2-3: (S)-2-Acetolactate => (R)-2,3-Dihydroxy-3-methylbutanoate. (R)-2,3-Dihydroxy-3-methylbutanoate + NADP+ <=> (S)-2-Acetolactate + NADPH + H+ (R04439, EC 1.1.1.86). Catalysed by ketol-acid reductoisomerase: Y013_06725.
4. (R)-2,3-Dihydroxy-3-methylbutanoate <=> 3-Methyl-2-oxobutanoic acid. (R)-2,3-Dihydroxy-3-methylbutanoate <=> 3-Methyl-2-oxobutanoic acid + H2O (R04441, EC 4.2.1.9). Catalysed by dihydroxy-acid dehydratase: Y013_06745, Y013_12265.
5. 3-Methyl-2-oxobutanoic acid <=> L-Valine. L-Valine + 2-Oxoglutarate <=> 3-Methyl-2-oxobutanoic acid + L-Glutamate (R01214, EC 2.6.1.42). Catalysed by branched-chain amino acid aminotransferase: Y013_06030.
6. New starting compound: 2-Oxobutanoate <=> (S)-2-Aceto-2-hydroxybutanoate. Pyruvate + 2-Oxobutanoate <=> (S)-2-Aceto-2-hydroxybutanoate + CO2 (R08648, EC 2.2.1.6). Catalysed by acetolactate synthase I/II/III large subunit: Y013_06735; acetolactate synthase I/III small subunit: Y013_06730.
7. (S)-2-Aceto-2-hydroxybutanoate <=> (R)-3-Hydroxy-3-methyl-2-oxopentanoate (R05069, EC 1.1.1.86). Catalysed by ketol-acid reductoisomerase: Y013_06725.
8. (R)-3-Hydroxy-3-methyl-2-oxopentanoate => (R)-2,3-Dihydroxy-3-methylpentanoate. (R)-2,3-Dihydroxy-3-methylpentanoate + NADP+ <=> (R)-3-Hydroxy-3-methyl-2-oxopentanoate + NADPH + H+ (R05068, EC 1.1.1.86). Catalysed by ketol-acid reductoisomerase: Y013_06725.
9. (R)-2,3-Dihydroxy-3-methylpentanoate <=> (S)-3-Methyl-2-oxopentanoic acid. (R)-2,3-Dihydroxy-3-methylpentanoate <=> (S)-3-Methyl-2-oxopentanoic acid + H2O (R05070, EC 4.2.1.9). Catalysed by dihydroxy-acid dehydratase: Y013_06745, Y013_12265.
10. (S)-3-Methyl-2-oxopentanoic acid <=> L-Isoleucine. L-Isoleucine + 2-Oxoglutarate <=> (S)-3-Methyl-2-oxopentanoic acid + L-Glutamate (R02199, EC 2.6.1.42). Catalysed by branched-chain amino acid aminotransferase: Y013_06030.

## De novo purine biosynthesis, PRPP + glutamine => IMP (module M00048, complete in this genome)
1. 5-Phospho-alpha-D-ribose 1-diphosphate + L-Glutamine <=> 5-Phosphoribosylamine. 5-Phosphoribosylamine + Diphosphate + L-Glutamate <=> L-Glutamine + 5-Phospho-alpha-D-ribose 1-diphosphate + H2O (R01072, EC 2.4.2.14). Catalysed by amidophosphoribosyltransferase: Y013_19910.
2. 5-Phosphoribosylamine <=> 5'-Phosphoribosylglycinamide. ATP + 5-Phosphoribosylamine + Glycine <=> ADP + Orthophosphate + 5'-Phosphoribosylglycinamide (R04144, EC 6.3.4.13). Catalysed by phosphoribosylamine---glycine ligase: Y013_19645.
3. 5'-Phosphoribosylglycinamide <=> 5'-Phosphoribosyl-N-formylglycinamide. 10-Formyltetrahydrofolate + 5'-Phosphoribosylglycinamide <=> Tetrahydrofolate + 5'-Phosphoribosyl-N-formylglycinamide (R04325, EC 2.1.2.2). Catalysed by phosphoribosylglycinamide formyltransferase 1: Y013_21165.
4. 5'-Phosphoribosyl-N-formylglycinamide <=> 2-(Formamido)-N1-(5'-phosphoribosyl)acetamidine. ATP + 5'-Phosphoribosyl-N-formylglycinamide + L-Glutamine + H2O <=> ADP + Orthophosphate + 2-(Formamido)-N1-(5'-phosphoribosyl)acetamidine + L-Glutamate (R04463, EC 6.3.5.3). Catalysed by phosphoribosylformylglycinamidine synthase subunit PurS: Y013_19865; phosphoribosylformylglycinamidine synthase subunit PurQ / glutaminase: Y013_19870; phosphoribosylformylglycinamidine synthase subunit PurL: Y013_19890.
5. 2-(Formamido)-N1-(5'-phosphoribosyl)acetamidine <=> Aminoimidazole ribotide. ATP + 2-(Formamido)-N1-(5'-phosphoribosyl)acetamidine <=> ADP + Orthophosphate + Aminoimidazole ribotide (R04208, EC 6.3.3.1). Catalysed by phosphoribosylformylglycinamidine cyclo-ligase: Y013_19915.
6. Aminoimidazole ribotide <=> 5-Carboxyamino-1-(5-phospho-D-ribosyl)imidazole. ATP + Aminoimidazole ribotide + HCO3- <=> ADP + Orthophosphate + 5-Carboxyamino-1-(5-phospho-D-ribosyl)imidazole (R07404, EC 6.3.4.18). Catalysed by 5-(carboxyamino)imidazole ribonucleotide synthase: Y013_07730.
7. 5-Carboxyamino-1-(5-phospho-D-ribosyl)imidazole <=> 1-(5-Phospho-D-ribosyl)-5-amino-4-imidazolecarboxylate (R07405, EC 5.4.99.18). Catalysed by 5-(carboxyamino)imidazole ribonucleotide mutase: Y013_07725.
8. 1-(5-Phospho-D-ribosyl)-5-amino-4-imidazolecarboxylate <=> 1-(5'-Phosphoribosyl)-5-amino-4-(N-succinocarboxamide)-imidazole. ATP + 1-(5-Phospho-D-ribosyl)-5-amino-4-imidazolecarboxylate + L-Aspartate <=> ADP + Orthophosphate + 1-(5'-Phosphoribosyl)-5-amino-4-(N-succinocarboxamide)-imidazole (R04591, EC 6.3.2.6). Catalysed by phosphoribosylaminoimidazole-succinocarboxamide synthase: Y013_19805.
9. 1-(5'-Phosphoribosyl)-5-amino-4-(N-succinocarboxamide)-imidazole <=> 1-(5'-Phosphoribosyl)-5-amino-4-imidazolecarboxamide. 1-(5'-Phosphoribosyl)-5-amino-4-(N-succinocarboxamide)-imidazole <=> Fumarate + 1-(5'-Phosphoribosyl)-5-amino-4-imidazolecarboxamide (R04559, EC 4.3.2.2). Catalysed by adenylosuccinate lyase: Y013_19670.
10. 1-(5'-Phosphoribosyl)-5-amino-4-imidazolecarboxamide <=> 1-(5'-Phosphoribosyl)-5-formamido-4-imidazolecarboxamide. 10-Formyltetrahydrofolate + 1-(5'-Phosphoribosyl)-5-amino-4-imidazolecarboxamide <=> Tetrahydrofolate + 1-(5'-Phosphoribosyl)-5-formamido-4-imidazolecarboxamide (R04560, EC 2.1.2.3). Catalysed by phosphoribosylaminoimidazolecarboxamide formyltransferase / IMP cyclohydrolase: purH (Y013_21170).
11. 1-(5'-Phosphoribosyl)-5-formamido-4-imidazolecarboxamide <=> IMP. IMP + H2O <=> 1-(5'-Phosphoribosyl)-5-formamido-4-imidazolecarboxamide (R01127, EC 3.5.4.10). Catalysed by phosphoribosylaminoimidazolecarboxamide formyltransferase / IMP cyclohydrolase: purH.

## Glycolysis (Embden-Meyerhof pathway), glucose => pyruvate (module M00001, complete in this genome)
1. alpha-D-Glucose <=> alpha-D-Glucose 6-phosphate. ATP + alpha-D-Glucose <=> ADP + alpha-D-Glucose 6-phosphate (R01786, EC 2.7.1.2). Catalysed by glucokinase: Y013_05890, Y013_11560. Alternatively: Polyphosphate + alpha-D-Glucose <=> Polyphosphate + alpha-D-Glucose 6-phosphate (R02189, EC 2.7.1.63). Catalysed by polyphosphate glucokinase: Y013_01840.
2. alpha-D-Glucose 6-phosphate <=> D-Fructose 6-phosphate. Reaction R13199 (pgi), as in step 9 of module M00004.
3. D-Fructose 6-phosphate <=> D-Fructose 1,6-bisphosphate. ATP + D-Fructose 6-phosphate <=> ADP + D-Fructose 1,6-bisphosphate (R00756, EC 2.7.1.11). Catalysed by 6-phosphofructokinase 2: Y013_02480; ATP-dependent phosphofructokinase / diphosphate-dependent phosphofructokinase: Y013_06770.
4. D-Fructose 1,6-bisphosphate <=> Glycerone phosphate + D-Glyceraldehyde 3-phosphate (R01068, EC 4.1.2.13). Catalysed by fructose-bisphosphate aldolase, class II: Y013_10600, Y013_14720.
5. Glycerone phosphate <=> D-Glyceraldehyde 3-phosphate. D-Glyceraldehyde 3-phosphate <=> Glycerone phosphate (R01015, EC 5.3.1.1). Catalysed by triosephosphate isomerase (TIM): Y013_02550.
6. D-Glyceraldehyde 3-phosphate <=> 3-Phospho-D-glyceroyl phosphate. D-Glyceraldehyde 3-phosphate + Orthophosphate + NAD+ <=> 3-Phospho-D-glyceroyl phosphate + NADH + H+ (R01061, EC 1.2.1.12). Catalysed by glyceraldehyde 3-phosphate dehydrogenase (phosphorylating): gapA (Y013_02540), Y013_03640.
7. 3-Phospho-D-glyceroyl phosphate <=> 3-Phospho-D-glycerate. ATP + 3-Phospho-D-glycerate <=> ADP + 3-Phospho-D-glyceroyl phosphate (R01512, EC 2.7.2.3). Catalysed by phosphoglycerate kinase: pgk (Y013_02545).
8. 3-Phospho-D-glycerate <=> 2-Phospho-D-glycerate. 2-Phospho-D-glycerate <=> 3-Phospho-D-glycerate (R01518, EC 5.4.2.11). Catalysed by 2,3-bisphosphoglycerate-dependent phosphoglycerate mutase: gpmA (Y013_09450).
9. 2-Phospho-D-glycerate <=> Phosphoenolpyruvate. 2-Phospho-D-glycerate <=> Phosphoenolpyruvate + H2O (R00658, EC 4.2.1.11). Catalysed by enolase 1/2/3: eno (Y013_21695).
10. Phosphoenolpyruvate <=> Pyruvate. ATP + Pyruvate <=> ADP + Phosphoenolpyruvate (R00200, EC 2.7.1.40). Catalysed by pyruvate kinase: Y013_05305.

## Histidine biosynthesis, PRPP => histidine (module M00026, complete in this genome)
1. 5-Phospho-alpha-D-ribose 1-diphosphate <=> 1-(5-Phospho-D-ribosyl)-ATP. 1-(5-Phospho-D-ribosyl)-ATP + Diphosphate <=> ATP + 5-Phospho-alpha-D-ribose 1-diphosphate (R01071, EC 2.4.2.17). Catalysed by ATP phosphoribosyltransferase: Y013_04050.
2. 1-(5-Phospho-D-ribosyl)-ATP <=> Phosphoribosyl-AMP. 1-(5-Phospho-D-ribosyl)-ATP + H2O <=> Phosphoribosyl-AMP + Diphosphate (R04035, EC 3.6.1.31). Catalysed by phosphoribosyl-ATP pyrophosphohydrolase: hisE (Y013_04045).
3. Phosphoribosyl-AMP <=> 5-(5-Phospho-D-ribosylaminoformimino)-1-(5-phosphoribosyl)-imidazole-4-carboxamide. Phosphoribosyl-AMP + H2O <=> 5-(5-Phospho-D-ribosylaminoformimino)-1-(5-phosphoribosyl)-imidazole-4-carboxamide (R04037, EC 3.5.4.19). Catalysed by phosphoribosyl-AMP cyclohydrolase: Y013_05365.
4. 5-(5-Phospho-D-ribosylaminoformimino)-1-(5-phosphoribosyl)-imidazole-4-carboxamide <=> N-(5'-Phospho-D-1'-ribulosylformimino)-5-amino-1-(5''-phospho-D-ribosyl)-4-imidazolecarboxamide (R04640, EC 5.3.1.16). Catalysed by phosphoribosyl isomerase A: Y013_05380.
5. N-(5'-Phospho-D-1'-ribulosylformimino)-5-amino-1-(5''-phospho-D-ribosyl)-4-imidazolecarboxamide <=> D-erythro-1-(Imidazol-4-yl)glycerol 3-phosphate. N-(5'-Phospho-D-1'-ribulosylformimino)-5-amino-1-(5''-phospho-D-ribosyl)-4-imidazolecarboxamide + L-Glutamine <=> D-erythro-1-(Imidazol-4-yl)glycerol 3-phosphate + 1-(5'-Phosphoribosyl)-5-amino-4-imidazolecarboxamide + L-Glutamate (R04558, EC 4.3.2.10). Catalysed by imidazole glycerol-phosphate synthase subunit HisF: Y013_05370; imidazole glycerol-phosphate synthase subunit HisH: Y013_05400.
6. D-erythro-1-(Imidazol-4-yl)glycerol 3-phosphate <=> 3-(Imidazol-4-yl)-2-oxopropyl phosphate. D-erythro-1-(Imidazol-4-yl)glycerol 3-phosphate <=> 3-(Imidazol-4-yl)-2-oxopropyl phosphate + H2O (R03457, EC 4.2.1.19). Catalysed by imidazoleglycerol-phosphate dehydratase: Y013_05415.
7. 3-(Imidazol-4-yl)-2-oxopropyl phosphate <=> L-Histidinol phosphate. L-Histidinol phosphate + 2-Oxoglutarate <=> 3-(Imidazol-4-yl)-2-oxopropyl phosphate + L-Glutamate (R03243, EC 2.6.1.9). Catalysed by histidinol-phosphate aminotransferase: Y013_05420, Y013_17755.
8. L-Histidinol phosphate <=> L-Histidinol. L-Histidinol phosphate + H2O <=> L-Histidinol + Orthophosphate (R03013, EC 3.1.3.15). Catalysed by histidinol-phosphatase (PHP family): Y013_25275; histidinol-phosphatase: Y013_07260.
9. L-Histidinol <=> L-Histidinal. L-Histidinol + NAD+ <=> L-Histidinal + NADH + H+ (R03012, EC 1.1.1.23). Catalysed by histidinol dehydrogenase: Y013_05425.
10. L-Histidinal <=> L-Histidine. L-Histidinal + H2O + NAD+ <=> L-Histidine + NADH + H+ (R01163, EC 1.1.1.23). Catalysed by histidinol dehydrogenase: Y013_05425.

## Lysine biosynthesis, succinyl-DAP pathway, aspartate => lysine (module M00016, complete in this genome)
1. L-Aspartate <=> 4-Phospho-L-aspartate. ATP + L-Aspartate <=> ADP + 4-Phospho-L-aspartate (R00480, EC 2.7.2.4). Catalysed by aspartate kinase: Y013_18340.
2. 4-Phospho-L-aspartate <=> L-Aspartate 4-semialdehyde. L-Aspartate 4-semialdehyde + Orthophosphate + NADP+ <=> 4-Phospho-L-aspartate + NADPH + H+ (R02291, EC 1.2.1.11). Catalysed by aspartate-semialdehyde dehydrogenase: Y013_18345.
3. L-Aspartate 4-semialdehyde <=> (2S,4S)-4-Hydroxy-2,3,4,5-tetrahydrodipicolinate. L-Aspartate 4-semialdehyde + Pyruvate <=> (2S,4S)-4-Hydroxy-2,3,4,5-tetrahydrodipicolinate + H2O (R10147, EC 4.3.3.7). Catalysed by 4-hydroxy-tetrahydrodipicolinate synthase: Y013_01425.
4. (2S,4S)-4-Hydroxy-2,3,4,5-tetrahydrodipicolinate <=> 2,3,4,5-Tetrahydrodipicolinate. 2,3,4,5-Tetrahydrodipicolinate + NAD+ + H2O <=> (2S,4S)-4-Hydroxy-2,3,4,5-tetrahydrodipicolinate + NADH + H+ (R04198, EC 1.17.1.8). Catalysed by 4-hydroxy-tetrahydrodipicolinate reductase: Y013_01395. Alternatively: 2,3,4,5-Tetrahydrodipicolinate + NADP+ + H2O <=> (2S,4S)-4-Hydroxy-2,3,4,5-tetrahydrodipicolinate + NADPH + H+ (R04199, EC 1.17.1.8). Catalysed by 4-hydroxy-tetrahydrodipicolinate reductase: Y013_01395.
5. 2,3,4,5-Tetrahydrodipicolinate <=> N-Succinyl-2-L-amino-6-oxoheptanedioate. Succinyl-CoA + 2,3,4,5-Tetrahydrodipicolinate + H2O <=> CoA + N-Succinyl-2-L-amino-6-oxoheptanedioate (R04365, EC 2.3.1.117). Catalysed by 2,3,4,5-tetrahydropyridine-2,6-dicarboxylate N-succinyltransferase: Y013_22870.
6. N-Succinyl-2-L-amino-6-oxoheptanedioate <=> N-Succinyl-LL-2,6-diaminoheptanedioate. N-Succinyl-LL-2,6-diaminoheptanedioate + 2-Oxoglutarate <=> N-Succinyl-2-L-amino-6-oxoheptanedioate + L-Glutamate (R04475, EC 2.6.1.17). Catalysed by acetylornithine/N-succinyldiaminopimelate aminotransferase: Y013_04730; N-succinyldiaminopimelate aminotransferase: Y013_20335.
7. N-Succinyl-LL-2,6-diaminoheptanedioate <=> LL-2,6-Diaminoheptanedioate. N-Succinyl-LL-2,6-diaminoheptanedioate + H2O <=> Succinate + LL-2,6-Diaminoheptanedioate (R02734, EC 3.5.1.18). Catalysed by succinyl-diaminopimelate desuccinylase: Y013_22875.
8. LL-2,6-Diaminoheptanedioate <=> meso-2,6-Diaminoheptanedioate (R02735, EC 5.1.1.7). Catalysed by diaminopimelate epimerase: Y013_01570.
9. meso-2,6-Diaminoheptanedioate <=> L-Lysine. meso-2,6-Diaminoheptanedioate <=> L-Lysine + CO2 (R00451, EC 4.1.1.20). Catalysed by diaminopimelate decarboxylase: Y013_24530.

## Methionine biosynthesis, aspartate => homoserine => methionine (module M00017, complete in this genome)
1. L-Aspartate <=> 4-Phospho-L-aspartate. Reaction R00480 (Y013_18340), as in step 1 of module M00016.
2. 4-Phospho-L-aspartate <=> L-Aspartate 4-semialdehyde. Reaction R02291 (Y013_18345), as in step 2 of module M00016.
3. L-Aspartate 4-semialdehyde <=> L-Homoserine. L-Homoserine + NAD+ <=> L-Aspartate 4-semialdehyde + NADH + H+ (R01773, EC 1.1.1.3). Catalysed by homoserine dehydrogenase: Y013_24535. Alternatively: L-Homoserine + NADP+ <=> L-Aspartate 4-semialdehyde + NADPH + H+ (R01775, EC 1.1.1.3). Catalysed by homoserine dehydrogenase: Y013_24535.
4. L-Homoserine <=> O-Succinyl-L-homoserine. Succinyl-CoA + L-Homoserine <=> CoA + O-Succinyl-L-homoserine (R01777, EC 2.3.1.46). Catalysed by homoserine O-acetyltransferase/O-succinyltransferase: Y013_08065, Y013_12760.
5. O-Succinyl-L-homoserine <=> L-Cystathionine. O-Succinyl-L-homoserine + L-Cysteine <=> L-Cystathionine + Succinate (R03260, EC 2.5.1.48). Catalysed by cystathionine gamma-synthase: Y013_21805.
6. From the product of step 3: L-Homoserine <=> O-Phospho-L-homoserine. ATP + L-Homoserine <=> ADP + O-Phospho-L-homoserine (R01771, EC 2.7.1.39). Catalysed by homoserine kinase: Y013_24545.
7. O-Phospho-L-homoserine <=> L-Cystathionine. Reaction R13363. No gene is listed for this step.
8. L-Cystathionine <=> L-Homocysteine. L-Cystathionine + H2O <=> L-Homocysteine + Ammonia + Pyruvate (R01286, EC 4.4.1.13). Catalysed by cysteine-S-conjugate beta-lyase: Y013_11265, Y013_15385.
9. L-Homocysteine <=> L-Methionine. 5-Methyltetrahydrofolate + L-Homocysteine <=> Tetrahydrofolate + L-Methionine (R00946, EC 2.1.1.13). Catalysed by 5-methyltetrahydrofolate--homocysteine methyltransferase: Y013_04025. Alternatively: 5-Methyltetrahydropteroyltri-L-glutamate + L-Homocysteine <=> Tetrahydropteroyltri-L-glutamate + L-Methionine (R04405, EC 2.1.1.14). Catalysed by 5-methyltetrahydropteroyltriglutamate--homocysteine methyltransferase: Y013_09750, Y013_10435, Y013_14555.

## Cobalamin biosynthesis, cobyrinate a,c-diamide => cobalamin (module M00122, complete in this genome)
1. Cob(II)yrinate a,c diamide <=> Adenosyl cobyrinate a,c diamide. 2 ATP + 2 Cob(II)yrinate a,c diamide + [Reduced NADPH---hemoprotein reductase] <=> 2 Triphosphate + 2 Adenosyl cobyrinate a,c diamide + [Oxidized NADPH---hemoprotein reductase] (R12184, EC 2.5.1.17). Catalysed by cob(I)alamin adenosyltransferase: Y013_24635; cob(I)alamin adenosyltransferase: Y013_10525, Y013_14645.
2. Adenosyl cobyrinate a,c diamide <=> Adenosyl cobyrinate hexaamide. Adenosyl cobyrinate a,c diamide + 4 L-Glutamine + 4 ATP + 4 H2O <=> Adenosyl cobyrinate hexaamide + 4 L-Glutamate + 4 Orthophosphate + 4 ADP (R05225, EC 6.3.5.10). Catalysed by adenosylcobyric acid synthase: Y013_10560, Y013_14680.
3. Adenosyl cobyrinate hexaamide <=> Adenosyl cobinamide. ATP + Adenosyl cobyrinate hexaamide + (R)-1-Aminopropan-2-ol <=> ADP + Orthophosphate + Adenosyl cobinamide (R07302, EC 6.3.1.10). Catalysed by adenosylcobinamide-phosphate synthase: Y013_10535, Y013_14655.
4. Adenosyl cobinamide <=> Adenosyl cobinamide phosphate. Adenosyl cobinamide + ATP <=> Adenosyl cobinamide phosphate + ADP (R05221, EC 2.7.1.156). Catalysed by adenosylcobinamide kinase / adenosylcobinamide-phosphate guanylyltransferase: Y013_10255, Y013_14375. Alternatively: Adenosyl cobinamide + GTP <=> Adenosyl cobinamide phosphate + GDP (R06558, EC 2.7.1.156). Catalysed by adenosylcobinamide kinase / adenosylcobinamide-phosphate guanylyltransferase: Y013_10255, Y013_14375.
* Alternative to steps 3-4: Adenosyl cobyrinate hexaamide <=> Adenosyl cobinamide phosphate. Adenosyl cobyrinate hexaamide + D-1-Aminopropan-2-ol O-phosphate + ATP <=> Adenosyl cobinamide phosphate + ADP + Orthophosphate (R06529, EC 6.3.1.10). Catalysed by adenosylcobinamide-phosphate synthase: Y013_10535, Y013_14655.
5. Adenosyl cobinamide phosphate <=> Adenosine-GDP-cobinamide. Adenosyl cobinamide phosphate + GTP <=> Adenosine-GDP-cobinamide + Diphosphate (R05222, EC 2.7.7.62). Catalysed by adenosylcobinamide kinase / adenosylcobinamide-phosphate guanylyltransferase: Y013_10255, Y013_14375.
6. New starting compound: Dimethylbenzimidazole <=> N1-(5-Phospho-alpha-D-ribosyl)-5,6-dimethylbenzimidazole. Nicotinate D-ribonucleotide + Dimethylbenzimidazole <=> Nicotinate + N1-(5-Phospho-alpha-D-ribosyl)-5,6-dimethylbenzimidazole + H+ (R04148, EC 2.4.2.21). Catalysed by nicotinate-nucleotide--dimethylbenzimidazole phosphoribosyltransferase: Y013_06020.
7. N1-(5-Phospho-alpha-D-ribosyl)-5,6-dimethylbenzimidazole <=> alpha-Ribazole. N1-(5-Phospho-alpha-D-ribosyl)-5,6-dimethylbenzimidazole + H2O <=> alpha-Ribazole + Orthophosphate (R04594, EC 3.1.3.73). Catalysed by ribonuclease H / adenosylcobalamin/alpha-ribazole phosphatase: Y013_06160.
8. Adenosine-GDP-cobinamide + alpha-Ribazole <=> Cobamide coenzyme. Cobamide coenzyme + GMP <=> Adenosine-GDP-cobinamide + alpha-Ribazole (R05223, EC 2.7.8.26). Catalysed by adenosylcobinamide-GDP ribazoletransferase: Y013_06025.

## Gluconeogenesis, oxaloacetate => fructose-6P (module M00003, complete in this genome)
1. Oxaloacetate <=> Phosphoenolpyruvate. GTP + Oxaloacetate <=> GDP + Phosphoenolpyruvate + CO2 (R00431, EC 4.1.1.32). Catalysed by phosphoenolpyruvate carboxykinase (GTP): Y013_11615. Alternatively: ITP + Oxaloacetate <=> IDP + Phosphoenolpyruvate + CO2 (R00726, EC 4.1.1.32). Catalysed by phosphoenolpyruvate carboxykinase (GTP): Y013_11615.
2. Phosphoenolpyruvate <=> 2-Phospho-D-glycerate. Reaction R00658 (eno), as in step 9 of module M00001.
3. 2-Phospho-D-glycerate <=> 3-Phospho-D-glycerate. Reaction R01518 (gpmA), as in step 8 of module M00001.
4. 3-Phospho-D-glycerate <=> 3-Phospho-D-glyceroyl phosphate. Reaction R01512 (pgk), as in step 7 of module M00001.
5. 3-Phospho-D-glyceroyl phosphate <=> D-Glyceraldehyde 3-phosphate. Reaction R01061 (gapA, Y013_03640), as in step 6 of module M00001.
6. D-Glyceraldehyde 3-phosphate <=> Glycerone phosphate. Reaction R01015 (Y013_02550), as in step 5 of module M00001.
7. Glycerone phosphate + D-Glyceraldehyde 3-phosphate <=> D-Fructose 1,6-bisphosphate. Reaction R01068 (Y013_10600, Y013_14720), as in step 4 of module M00001.
8. D-Fructose 1,6-bisphosphate <=> D-Fructose 6-phosphate. D-Fructose 1,6-bisphosphate + H2O <=> D-Fructose 6-phosphate + Orthophosphate (R00762, EC 3.1.3.11). Catalysed by fructose-1,6-bisphosphatase II: glpX (Y013_21905).

## C5 isoprenoid biosynthesis, non-mevalonate pathway (module M00096, complete in this genome)
1. D-Glyceraldehyde 3-phosphate + Pyruvate <=> 1-Deoxy-D-xylulose 5-phosphate. Pyruvate + D-Glyceraldehyde 3-phosphate <=> 1-Deoxy-D-xylulose 5-phosphate + CO2 (R05636, EC 2.2.1.7). Catalysed by 1-deoxy-D-xylulose-5-phosphate synthase: Y013_01920.
2. 1-Deoxy-D-xylulose 5-phosphate <=> 2-C-Methyl-D-erythritol 4-phosphate. 2-C-Methyl-D-erythritol 4-phosphate + NADP+ <=> 1-Deoxy-D-xylulose 5-phosphate + NADPH + H+ (R05688, EC 1.1.1.267). Catalysed by 1-deoxy-D-xylulose-5-phosphate reductoisomerase: Y013_01160.
3. 2-C-Methyl-D-erythritol 4-phosphate <=> 4-(Cytidine 5'-diphospho)-2-C-methyl-D-erythritol. 2-C-Methyl-D-erythritol 4-phosphate + CTP <=> 4-(Cytidine 5'-diphospho)-2-C-methyl-D-erythritol + Diphosphate (R05633, EC 2.7.7.60). Catalysed by 2-C-methyl-D-erythritol 4-phosphate cytidylyltransferase: Y013_18855.
4. 4-(Cytidine 5'-diphospho)-2-C-methyl-D-erythritol <=> 2-Phospho-4-(cytidine 5'-diphospho)-2-C-methyl-D-erythritol. 4-(Cytidine 5'-diphospho)-2-C-methyl-D-erythritol + ATP <=> 2-Phospho-4-(cytidine 5'-diphospho)-2-C-methyl-D-erythritol + ADP (R05634, EC 2.7.1.148). Catalysed by 4-diphosphocytidyl-2-C-methyl-D-erythritol kinase: Y013_21465.
5. 2-Phospho-4-(cytidine 5'-diphospho)-2-C-methyl-D-erythritol <=> 2-C-Methyl-D-erythritol 2,4-cyclodiphosphate. 2-Phospho-4-(cytidine 5'-diphospho)-2-C-methyl-D-erythritol <=> 2-C-Methyl-D-erythritol 2,4-cyclodiphosphate + CMP (R05637, EC 4.6.1.12). Catalysed by 2-C-methyl-D-erythritol 2,4-cyclodiphosphate synthase: Y013_18860.
6. 2-C-Methyl-D-erythritol 2,4-cyclodiphosphate <=> 1-Hydroxy-2-methyl-2-butenyl 4-diphosphate. 2-C-Methyl-D-erythritol 2,4-cyclodiphosphate + 2 Reduced ferredoxin <=> 1-Hydroxy-2-methyl-2-butenyl 4-diphosphate + H2O + 2 Oxidized ferredoxin (R08689, EC 1.17.7.1). Catalysed by (E)-4-hydroxy-3-methylbut-2-enyl-diphosphate synthase: Y013_01170. Alternatively: 1-Hydroxy-2-methyl-2-butenyl 4-diphosphate + H2O + Oxidized flavodoxin <=> 2-C-Methyl-D-erythritol 2,4-cyclodiphosphate + Reduced flavodoxin (R10859, EC 1.17.7.3). Catalysed by (E)-4-hydroxy-3-methylbut-2-enyl-diphosphate synthase: Y013_01170.
7. 1-Hydroxy-2-methyl-2-butenyl 4-diphosphate <=> Isopentenyl diphosphate. 1-Hydroxy-2-methyl-2-butenyl 4-diphosphate + 2 Reduced ferredoxin + 2 H+ <=> Isopentenyl diphosphate + 2 Oxidized ferredoxin + H2O (R05884, EC 1.17.7.4). Catalysed by 4-hydroxy-3-methylbut-2-en-1-yl diphosphate reductase: Y013_21930.
8. Isopentenyl diphosphate <=> Dimethylallyl diphosphate (R01123, EC 5.3.3.2). Catalysed by isopentenyl-diphosphate Delta-isomerase: Y013_17060.

## Heme biosynthesis, bacteria, glutamyl-tRNA => coproporphyrin III => heme (module M00926, complete in this genome)
1. L-Glutamyl-tRNA(Glu) <=> (S)-4-Amino-5-oxopentanoate. L-Glutamyl-tRNA(Glu) + NADPH + H+ <=> (S)-4-Amino-5-oxopentanoate + tRNA(Glu) + NADP+ (R04109, EC 1.2.1.70). Catalysed by glutamyl-tRNA reductase: Y013_09360.
2. (S)-4-Amino-5-oxopentanoate <=> 5-Aminolevulinate. 5-Aminolevulinate <=> (S)-4-Amino-5-oxopentanoate (R02272, EC 5.4.3.8). Catalysed by glutamate-1-semialdehyde 2,1-aminomutase: Y013_09320.
3. 5-Aminolevulinate <=> Porphobilinogen. 2 5-Aminolevulinate <=> Porphobilinogen + 2 H2O (R00036, EC 4.2.1.24). Catalysed by porphobilinogen synthase: Y013_09345.
4. Porphobilinogen <=> Hydroxymethylbilane. 4 Porphobilinogen + H2O <=> Hydroxymethylbilane + 4 Ammonia (R00084, EC 2.5.1.61). Catalysed by hydroxymethylbilane synthase: Y013_09355.
5. Hydroxymethylbilane <=> Uroporphyrinogen III. Hydroxymethylbilane <=> Uroporphyrinogen III + H2O (R03165, EC 4.2.1.75). Catalysed by uroporphyrinogen-III synthase: Y013_07405; uroporphyrinogen III methyltransferase / synthase: Y013_09350.
6. Uroporphyrinogen III <=> Coproporphyrinogen III. Uroporphyrinogen III <=> Coproporphyrinogen III + 4 CO2 (R03197, EC 4.1.1.37). Catalysed by uroporphyrinogen decarboxylase: Y013_01945.
7. Coproporphyrinogen III <=> Coproporphyrin III. Coproporphyrinogen III + 3 Oxygen <=> Coproporphyrin III + 3 Hydrogen peroxide (R04178, EC 1.3.3.15). Catalysed by protoporphyrinogen/coproporphyrinogen III oxidase: Y013_01950.
8. Coproporphyrin III <=> Fe-coproporphyrin III. Fe-coproporphyrin III + 2 H+ <=> Coproporphyrin III + Fe2+ (R11329, EC 4.99.1.9). Catalysed by protoporphyrin/coproporphyrin ferrochelatase: Y013_02760.
9. Fe-coproporphyrin III <=> Heme. Fe-coproporphyrin III + 2 Hydrogen peroxide <=> Heme + 2 CO2 + 4 H2O (R11522, EC 1.3.98.5). Catalysed by hydrogen peroxide-dependent heme synthase: Y013_01955.

## Deoxyribonucleotide biosynthesis, ADP/GDP/CDP/UDP => dATP/dGTP/dCTP/dUTP (module M00053, complete in this genome)
1. ADP <=> dADP. dADP + Thioredoxin disulfide + H2O <=> Thioredoxin + ADP (R02017, EC 1.17.4.1). Catalysed by ribonucleoside-diphosphate reductase alpha chain: Y013_06985, Y013_10300, Y013_14420; ribonucleoside-diphosphate reductase beta chain: Y013_06980, Y013_16615.
2. dADP <=> dATP. ATP + dADP <=> ADP + dATP (R01137, EC 2.7.4.6). Catalysed by nucleoside-diphosphate kinase: Y013_00785.
3. New starting compound: GDP <=> dGDP. dGDP + Thioredoxin disulfide + H2O <=> GDP + Thioredoxin (R02019, EC 1.17.4.1). Catalysed by ribonucleoside-diphosphate reductase alpha chain: Y013_06985, Y013_10300, Y013_14420; ribonucleoside-diphosphate reductase beta chain: Y013_06980, Y013_16615.
4. dGDP <=> dGTP. ATP + dGDP <=> ADP + dGTP (R01857, EC 2.7.4.6). Catalysed by nucleoside-diphosphate kinase: Y013_00785.
5. New starting compound: CDP <=> dCDP. dCDP + Thioredoxin disulfide + H2O <=> Thioredoxin + CDP (R02024, EC 1.17.4.1). Catalysed by ribonucleoside-diphosphate reductase alpha chain: Y013_06985, Y013_10300, Y013_14420; ribonucleoside-diphosphate reductase beta chain: Y013_06980, Y013_16615.
6. dCDP <=> dCTP. ATP + dCDP <=> ADP + dCTP (R02326, EC 2.7.4.6). Catalysed by nucleoside-diphosphate kinase: Y013_00785.
7. New starting compound: UDP <=> dUDP. dUDP + Thioredoxin disulfide + H2O <=> Thioredoxin + UDP (R02018, EC 1.17.4.1). Catalysed by ribonucleoside-diphosphate reductase alpha chain: Y013_06985, Y013_10300, Y013_14420; ribonucleoside-diphosphate reductase beta chain: Y013_06980, Y013_16615.
8. dUDP <=> dUTP. ATP + dUDP <=> ADP + dUTP (R02331, EC 2.7.4.6). Catalysed by nucleoside-diphosphate kinase: Y013_00785.

## Benzoate degradation, benzoate => catechol / methylbenzoate => methylcatechol (module M00551, complete in this genome)
1. Benzoate <=> (1R,6S)-1,6-Dihydroxycyclohexa-2,4-diene-1-carboxylate. Benzoate + NADH + H+ + Oxygen <=> (1R,6S)-1,6-Dihydroxycyclohexa-2,4-diene-1-carboxylate + NAD+ (R05621, EC 1.14.12.10). Catalysed by benzoate/toluate 1,2-dioxygenase subunit alpha: Y013_13585; benzoate/toluate 1,2-dioxygenase subunit beta: Y013_13590; benzoate/toluate 1,2-dioxygenase reductase component: Y013_13595.
2. (1R,6S)-1,6-Dihydroxycyclohexa-2,4-diene-1-carboxylate <=> Catechol. (1R,6S)-1,6-Dihydroxycyclohexa-2,4-diene-1-carboxylate + NAD+ <=> Catechol + NADH + CO2 + H+ (R00813, EC 1.3.1.25). Catalysed by dihydroxycyclohexadiene carboxylate dehydrogenase: benD (Y013_13600).
3. New starting compound: Toluate <=> cis-1,2-Dihydroxy-4-methylcyclohexa-3,5-diene-1-carboxylate. Toluate + Oxygen + NADH + H+ <=> cis-1,2-Dihydroxy-4-methylcyclohexa-3,5-diene-1-carboxylate + NAD+ (R05290, EC 1.14.12.-). Catalysed by benzoate/toluate 1,2-dioxygenase subunit alpha: Y013_13585; benzoate/toluate 1,2-dioxygenase subunit beta: Y013_13590; benzoate/toluate 1,2-dioxygenase reductase component: Y013_13595.
4. cis-1,2-Dihydroxy-4-methylcyclohexa-3,5-diene-1-carboxylate <=> 4-Methylcatechol. cis-1,2-Dihydroxy-4-methylcyclohexa-3,5-diene-1-carboxylate + NAD+ <=> 4-Methylcatechol + CO2 + NADH + H+ (R05292, EC 1.3.1.67). Catalysed by dihydroxycyclohexadiene carboxylate dehydrogenase: benD.
5. New starting compound: o-Toluate <=> 1,2-Dihydroxy-6-methylcyclohexa-3,5-dienecarboxylate. o-Toluate + Oxygen + NADH + H+ <=> 1,2-Dihydroxy-6-methylcyclohexa-3,5-dienecarboxylate + NAD+ (R05428, EC 1.14.12.-). Catalysed by benzoate/toluate 1,2-dioxygenase subunit alpha: Y013_13585; benzoate/toluate 1,2-dioxygenase subunit beta: Y013_13590; benzoate/toluate 1,2-dioxygenase reductase component: Y013_13595.
6. 1,2-Dihydroxy-6-methylcyclohexa-3,5-dienecarboxylate <=> 2,3-Dihydroxytoluene. 1,2-Dihydroxy-6-methylcyclohexa-3,5-dienecarboxylate + NAD+ <=> 2,3-Dihydroxytoluene + NADH + CO2 + H+ (R05314, EC 1.3.1.68). Catalysed by dihydroxycyclohexadiene carboxylate dehydrogenase: benD.
7. New starting compound: m-Methylbenzoate <=> 1,6-Dihydroxy-5-methylcyclohexa-2,4-dienecarboxylate. m-Methylbenzoate + NADH + Oxygen + H+ <=> 1,6-Dihydroxy-5-methylcyclohexa-2,4-dienecarboxylate + NAD+ (R05665, EC 1.14.12.-). Catalysed by benzoate/toluate 1,2-dioxygenase subunit alpha: Y013_13585; benzoate/toluate 1,2-dioxygenase subunit beta: Y013_13590; benzoate/toluate 1,2-dioxygenase reductase component: Y013_13595.
8. 1,6-Dihydroxy-5-methylcyclohexa-2,4-dienecarboxylate <=> 2,3-Dihydroxytoluene. 1,6-Dihydroxy-5-methylcyclohexa-2,4-dienecarboxylate + NAD+ <=> 2,3-Dihydroxytoluene + CO2 + NADH + H+ (R05309, EC 1.3.1.-). Catalysed by dihydroxycyclohexadiene carboxylate dehydrogenase: benD.

## Siroheme biosynthesis, glutamyl-tRNA => siroheme (module M00846, complete in this genome)
1. L-Glutamyl-tRNA(Glu) <=> (S)-4-Amino-5-oxopentanoate. Reaction R04109 (Y013_09360), as in step 1 of module M00926.
2. (S)-4-Amino-5-oxopentanoate <=> 5-Aminolevulinate. Reaction R02272 (Y013_09320), as in step 2 of module M00926.
3. 5-Aminolevulinate <=> Porphobilinogen. Reaction R00036 (Y013_09345), as in step 3 of module M00926.
4. Porphobilinogen <=> Hydroxymethylbilane. Reaction R00084 (Y013_09355), as in step 4 of module M00926.
5. Hydroxymethylbilane <=> Uroporphyrinogen III. Reaction R03165 (Y013_07405, Y013_09350), as in step 5 of module M00926.
6. Uroporphyrinogen III <=> Precorrin 2. 2 S-Adenosyl-L-methionine + Uroporphyrinogen III <=> 2 S-Adenosyl-L-homocysteine + Precorrin 2 (R03194, EC 2.1.1.107). Catalysed by uroporphyrin-III C-methyltransferase / precorrin-2 dehydrogenase / sirohydrochlorin ferrochelatase: Y013_01230; uroporphyrinogen III methyltransferase / synthase: Y013_09350.
7. Precorrin 2 <=> Sirohydrochlorin. Precorrin 2 + NAD+ <=> Sirohydrochlorin + NADH + H+ (R03947, EC 1.3.1.76). Catalysed by uroporphyrin-III C-methyltransferase / precorrin-2 dehydrogenase / sirohydrochlorin ferrochelatase: Y013_01230.
8. Sirohydrochlorin <=> Siroheme. Siroheme + 2 H+ <=> Fe2+ + Sirohydrochlorin (R02864, EC 4.99.1.4). Catalysed by uroporphyrin-III C-methyltransferase / precorrin-2 dehydrogenase / sirohydrochlorin ferrochelatase: Y013_01230.

## Shikimate pathway, phosphoenolpyruvate + erythrose-4P => chorismate (module M00022, complete in this genome)
1. Phosphoenolpyruvate + D-Erythrose 4-phosphate <=> 2-Dehydro-3-deoxy-D-arabino-heptonate 7-phosphate. Phosphoenolpyruvate + D-Erythrose 4-phosphate + H2O <=> 2-Dehydro-3-deoxy-D-arabino-heptonate 7-phosphate + Orthophosphate (R01826, EC 2.5.1.54). Catalysed by 3-deoxy-7-phosphoheptulonate synthase: Y013_05875, Y013_20315.
2. 2-Dehydro-3-deoxy-D-arabino-heptonate 7-phosphate <=> 3-Dehydroquinate. 2-Dehydro-3-deoxy-D-arabino-heptonate 7-phosphate <=> 3-Dehydroquinate + Orthophosphate (R03083, EC 4.2.3.4). Catalysed by 3-dehydroquinate synthase: Y013_02335.
3. 3-Dehydroquinate <=> 3-Dehydroshikimate. 3-Dehydroquinate <=> 3-Dehydroshikimate + H2O (R03084, EC 4.2.1.10). Catalysed by 3-dehydroquinate dehydratase I: Y013_11425; 3-dehydroquinate dehydratase II: Y013_09915, Y013_14035.
4. 3-Dehydroshikimate <=> Shikimate. Shikimate + NADP+ <=> 3-Dehydroshikimate + NADPH + H+ (R02413, EC 1.1.1.25). Catalysed by shikimate dehydrogenase: Y013_24405.
5. Shikimate <=> Shikimate 3-phosphate. ATP + Shikimate <=> ADP + Shikimate 3-phosphate (R02412, EC 2.7.1.71). Catalysed by shikimate kinase: Y013_02330.
6. Shikimate 3-phosphate <=> 5-O-(1-Carboxyvinyl)-3-phosphoshikimate. Phosphoenolpyruvate + Shikimate 3-phosphate <=> Orthophosphate + 5-O-(1-Carboxyvinyl)-3-phosphoshikimate (R03460, EC 2.5.1.19). Catalysed by 3-phosphoshikimate 1-carboxyvinyltransferase: Y013_07520.
7. 5-O-(1-Carboxyvinyl)-3-phosphoshikimate <=> Chorismate. 5-O-(1-Carboxyvinyl)-3-phosphoshikimate <=> Chorismate + Orthophosphate (R01714, EC 4.2.3.5). Catalysed by chorismate synthase: Y013_02325.

## NAD biosynthesis, aspartate => quinolinate => NAD (module M00115, complete in this genome)
1. L-Aspartate <=> Iminoaspartate. L-Aspartate + Oxygen <=> Iminoaspartate + Hydrogen peroxide (R00481, EC 1.4.3.16). Catalysed by L-aspartate oxidase: Y013_05460. Alternatively: L-Aspartate + NAD+ <=> Iminoaspartate + NADH + H+ (R07410, EC 1.4.1.21). Catalysed by aspartate dehydrogenase: Y013_10970, Y013_15090. Alternatively: L-Aspartate + NADP+ <=> Iminoaspartate + NADPH + H+ (R07407, EC 1.4.1.21). Catalysed by aspartate dehydrogenase: Y013_10970, Y013_15090.
2. Iminoaspartate <=> Quinolinate. Quinolinate + 2 H2O + Orthophosphate <=> Iminoaspartate + Glycerone phosphate (R04292, EC 2.5.1.72). Catalysed by quinolinate synthase: Y013_05465.
3. Quinolinate <=> Nicotinate D-ribonucleotide. Nicotinate D-ribonucleotide + Diphosphate + CO2 <=> Quinolinate + 5-Phospho-alpha-D-ribose 1-diphosphate (R03348, EC 2.4.2.19). Catalysed by nicotinate-nucleotide pyrophosphorylase (carboxylating): Y013_05455.
